One subsystem of KBase model GCF_000191545.1, a genome-scale metabolic model of Lactobacillus amylovorus: 3 reactions and 3 genes.
The model file names no subsystems; reactions are grouped by the subsystem or pathway that their identifiers have in BiGG, VMH, KEGG or MetaCyc, so a group may be only a fragment of its pathway.

1. UDP-N-acetylmuramate:L-alanine ligase (ADP-forming), EC 6.3.2.8
   ATP + L-Alanine + UDP-MurNAc → ADP + Phosphate + H+ + UDP-N-acetylmuramoyl-L-alanine  (cytosol)
   Genes: LAC30SC_RS08290

2. UDP-N-acetylmuramoyl-L-alanine:D-glutamate ligase(ADP-forming), EC 6.3.2.9
   ATP + D-Glutamate + UDP-N-acetylmuramoyl-L-alanine → ADP + Phosphate + H+ + UDP-N-acetylmuramoyl-L-alanyl-D-glutamate  (cytosol)
   Genes: LAC30SC_RS04165

3. glutamate racemase, EC 5.1.1.3
   L-Glutamate ⇌ D-Glutamate  (cytosol)
   Genes: LAC30SC_RS02185

Genes: LAC30SC_RS08290, LAC30SC_RS04165, LAC30SC_RS02185

Subsystem: D-Glutamine and D-glutamate metabolism